# Cardiolipin Biosynthesis CL(18:0/22:5(7Z,10Z,13Z,16Z,19Z)/20:3(11Z,14Z,17Z)/14:0) (SMP0213565)

Organism: Homo sapiens
Category: Metabolite Pathway / Metabolic

## Reactions among these elements
1. Dihydroxyacetone phosphate + NADH => Glycerol 3-phosphate + NAD; enzyme: Glycerol-3-phosphate dehydrogenase [NAD(+)], cytoplasmic (GPD1)
2. LysoPA(18:0/0:0) + Clupanodonoyl-CoA => PA(18:0/22:5(7Z,10Z,13Z,16Z,19Z)) + Coenzyme A; enzyme: 1-Acyl-sn-glycerol-3-phosphate acyltransferase epsilon (AGPAT5)
3. Cytidine triphosphate + PA(18:0/22:5(7Z,10Z,13Z,16Z,19Z)) => Pyrophosphate + CDP-DG(18:0/22:5(7Z,10Z,13Z,16Z,19Z)); enzyme: Phosphatidate cytidylyltransferase 2 (CDS2)
4. CDP-DG(18:0/22:5(7Z,10Z,13Z,16Z,19Z)) + Glycerol 3-phosphate => PGP(18:0/22:5(7Z,10Z,13Z,16Z,19Z)) + Cytidine monophosphate; enzyme: CDP-diacylglycerol--glycerol-3-phosphate 3-phosphatidyltransferase, mitochondrial (PGS1)

## Proteins
Glycerol-3-phosphate dehydrogenase [NAD(+)], cytoplasmic (GPD1, P21695); 1-Acyl-sn-glycerol-3-phosphate acyltransferase epsilon (AGPAT5, Q9NUQ2); Phosphatidate cytidylyltransferase 2 (CDS2, O95674); CDP-diacylglycerol--glycerol-3-phosphate 3-phosphatidyltransferase, mitochondrial (PGS1, Q32NB8); Phosphatidylglycerophosphatase and protein-tyrosine phosphatase 1 (PTPMT1, Q8WUK0); Cardiolipin synthase (CRLS1, Q9UJA2); Glycerol-3-phosphate acyltransferase

## Genes in the diagram
GPAM

## Metabolites
CDP-DG(18:0/22:5(7Z,10Z,13Z,16Z,19Z)); Clupanodonoyl-CoA; Coenzyme A; Cytidine monophosphate; Cytidine triphosphate; Dihydroxyacetone phosphate; Glycerol 3-phosphate; Heptadecanoyl-CoA; Hydrogen Ion; LysoPA(18:0/0:0); NAD; NADH; PA(18:0/22:5(7Z,10Z,13Z,16Z,19Z)); PG(16:0/16:0); PGP(18:0/22:5(7Z,10Z,13Z,16Z,19Z)); Phosphate; Pyrophosphate; Water

## Description
Cardiolipin (CL) is an important component of the inner mitochondrial membrane where it constitutes about 20% of the total lipid composition. It is essential for the optimal function of numerous enzymes that are involved in mitochondrial energy metabolism (Wikipedia). Cardiolipin biosynthesis occurs mainly in the mitochondria, but there also exists an alternative synthesis route for CDP-diacylglycerol that takes place in the endoplasmic reticulum. This second route may supplement this pathway. All membrane-localized enzymes are coloured dark green in the image. First, dihydroxyacetone phosphate (or glycerone phosphate) from glycolysis is used by the cytosolic enzyme glycerol-3-phosphate dehydrogenase [NAD(+)] to synthesize sn-glycerol 3-phosphate. Second, the mitochondrial outer membrane enzyme glycerol-3-phosphate acyltransferase esterifies an acyl-group to the sn-1 position of sn-glycerol 3-phosphate to form 1-acyl-sn-glycerol 3-phosphate (lysophosphatidic acid or LPA). Third, the enzyme 1-acyl-sn-glycerol-3-phosphate acyltransferase converts LPA into phosphatidic acid (PA or 1,2-diacyl-sn-glycerol 3-phosphate) by esterifying an acyl-group to the sn-2 position of the glycerol backbone. PA is then transferred to the inner mitochondrial membrane to continue cardiolipin synthesis. Fourth, magnesium-dependent phosphatidate cytidylyltransferase catalyzes the conversion of PA into CDP-diacylglycerol. Fifth, CDP-diacylglycerol--glycerol-3-phosphate 3-phosphatidyltransferase synthesizes phosphatidylglycerophosphate (PGP). Sixth, phosphatidylglycerophosphatase and protein-tyrosine phosphatase dephosphorylates PGP to form phosphatidylglycerol (PG). Last, cardiolipin synthase catalyzes the synthesis of cardiolipin by transferring a phosphatidyl group from a second CDP-diacylglycerol to PG. It requires a divalent metal cation cofactor.

## References
PMID 16678169, PMID 21173190, PMID 22409430, PMID 18238778, PMID 24549054, PMID 7772607, PMID 14702039, PMID 17974005